Nucleotide sugar metabolism in Streptococcus gallolyticus subsp gallolyticus TX20005
Subsystem of AGORA2 Streptococcus gallolyticus subsp gallolyticus TX20005, a genome-scale metabolic model of Streptococcus gallolyticus subsp gallolyticus TX20005, version 2.01. It holds 4 reactions and 7 genes.

1. Glucose-1-Phosphate Thymidylyltransferase, EC 2.7.7.24
   dTTP + D-Glucose 1-phosphate + H+ → dTDP-glucose(2-) + Diphosphate  (cytosol)
   Genes: rfbA [WP_009853944.1] or HMPREF9352_RS04080

2. DTDPglucose 4, 6-Dehydratase, EC 4.2.1.46
   dTDP-glucose(2-) → dTDP-4-dehydro-6-deoxy-alpha-D-glucose(2-) + H2O  (cytosol)
   Genes: HMPREF9352_RS04090 or rfbB [WP_003064218.1]

3. ADP:D-ribose-5-phosphate adenylyltransferase
   ADP + H+ + alpha-D-Ribose 5-phosphate ⇌ ADPribose + phosphate  (cytosol)
   Genes: HMPREF9352_RS04685

4. ATP:D-ribose-5-phosphate 1-phosphotransferase
   ATP + alpha-D-Ribose 5-phosphate ⇌ ADP + H+ + D-Ribose 1,5-bisphosphate  (cytosol)
   Genes: HMPREF9352_RS05080 or FOC63_RS09450 [WP_012961935.1]